Tetrahydrobiopterin metabolism in Escherichia coli 2862600
Subsystem of AGORA2 Escherichia coli 2862600, a genome-scale metabolic model of Escherichia coli 2862600, version 2.01. It holds 3 reactions and 2 genes.

1. 6, 7-Dihydropteridine Reductase (DHPR), EC 1.5.1.34
   6,7-dihydrobiopterin + H+ + NADH → NAD+ + 5,6,7,8-tetrahydrobiopterin  (cytosol)
   Genes: EC2862600_RS04170

2. GTP Cyclohydrolase I (GTPCI), EC 3.5.4.16
   GTP + H2O → 7,8-dihydroneopterin 3-triphosphate(4-) + Formate + H+  (cytosol)
   Genes: 1116024.3.2496_1.peg

3. NADPH:6, 7-Dihydropteridine Oxidoreductase Ec:1.5.1.34 (r0398)
   6,7-dihydrobiopterin + H+ + NADPH → NADP+ + 5,6,7,8-tetrahydrobiopterin  (cytosol)
   Genes: EC2862600_RS04170